Amino sugar and nucleotide sugar metabolism - Mesorhizobium sp. Pch-S
KEGG pathway mesp00520
Organism: Mesorhizobium sp. Pch-S (Prokaryotes > Bacteria > Alphaproteobacteria > Mesorhizobium)
Projected from a reference pathway through KEGG orthologs, so not all of it need apply to this organism.
Class: Metabolism > Glycan biosynthesis and metabolism

UDP-MurNAc biosynthesis, Fru-6P => UDP-MurNAc (module M00995, complete in this genome):
(1) D-Fructose 6-phosphate => D-Glucosamine 6-phosphate. L-Glutamine + D-Fructose 6-phosphate <=> L-Glutamate + D-Glucosamine 6-phosphate (R00768, EC 2.6.1.16). Catalysed by glutamine---fructose-6-phosphate transaminase (isomerizing): glmS (C1M53_00185), C1M53_10665.
(2) D-Glucosamine 6-phosphate <=> alpha-D-Glucosamine 1-phosphate. alpha-D-Glucosamine 1-phosphate <=> D-Glucosamine 6-phosphate (R02060, EC 5.4.2.10). Catalysed by phosphoglucosamine mutase: C1M53_13640.
(3) alpha-D-Glucosamine 1-phosphate => N-Acetyl-alpha-D-glucosamine 1-phosphate. Acetyl-CoA + alpha-D-Glucosamine 1-phosphate <=> CoA + N-Acetyl-alpha-D-glucosamine 1-phosphate (R05332, EC 2.3.1.157). Catalysed by bifunctional UDP-N-acetylglucosamine pyrophosphorylase / glucosamine-1-phosphate N-acetyltransferase: glmU (C1M53_00190).
(4) N-Acetyl-alpha-D-glucosamine 1-phosphate => UDP-N-acetyl-alpha-D-glucosamine. UTP + N-Acetyl-alpha-D-glucosamine 1-phosphate <=> Diphosphate + UDP-N-acetyl-alpha-D-glucosamine (R00416, EC 2.7.7.23). Catalysed by bifunctional UDP-N-acetylglucosamine pyrophosphorylase / glucosamine-1-phosphate N-acetyltransferase: glmU.
(5) UDP-N-acetyl-alpha-D-glucosamine => UDP-N-acetyl-3-(1-carboxyvinyl)-D-glucosamine. Phosphoenolpyruvate + UDP-N-acetyl-alpha-D-glucosamine <=> UDP-N-acetyl-3-(1-carboxyvinyl)-D-glucosamine + Orthophosphate (R00660, EC 2.5.1.7). Catalysed by UDP-N-acetylglucosamine 1-carboxyvinyltransferase: murA (C1M53_05640).
(6) UDP-N-acetyl-3-(1-carboxyvinyl)-D-glucosamine => UDP-N-acetylmuramate. UDP-N-acetylmuramate + NAD+ <=> UDP-N-acetyl-3-(1-carboxyvinyl)-D-glucosamine + NADH + H+ (R03191, EC 1.3.1.98). Catalysed by UDP-N-acetylmuramate dehydrogenase: C1M53_22465. Alternatively: UDP-N-acetylmuramate + NADP+ <=> UDP-N-acetyl-3-(1-carboxyvinyl)-D-glucosamine + NADPH + H+ (R03192, EC 1.3.1.98). Catalysed by UDP-N-acetylmuramate dehydrogenase: C1M53_22465.

UDP-Glc biosynthesis, Glc => UDP-Glc (module M00549, complete in this genome):
(1) alpha-D-Glucose => alpha-D-Glucose 6-phosphate. ATP + alpha-D-Glucose <=> ADP + alpha-D-Glucose 6-phosphate (R01786, EC 2.7.1.2). Catalysed by glucokinase: C1M53_10475.
(2) alpha-D-Glucose 6-phosphate <=> D-Glucose 1-phosphate. D-Glucose 1-phosphate <=> alpha-D-Glucose 6-phosphate (R00959, EC 5.4.2.2). Catalysed by phosphoglucomutase: C1M53_01060; phosphomannomutase / phosphoglucomutase: C1M53_01000.
(3) D-Glucose 1-phosphate <=> UDP-glucose. UTP + D-Glucose 1-phosphate <=> Diphosphate + UDP-glucose (R00289, EC 2.7.7.9). Catalysed by UTP--glucose-1-phosphate uridylyltransferase: C1M53_12885, galU (C1M53_17955).

UDP-Xyl/L-Ara biosynthesis, UDP-Glc => UDP-Xyl => UDP-L-Ala (module M00997, complete in this genome):
(1) UDP-glucose => UDP-glucuronate. UDP-glucose + H2O + 2 NAD+ <=> UDP-glucuronate + 2 NADH + 2 H+ (R00286, EC 1.1.1.22). Catalysed by UDPglucose 6-dehydrogenase: C1M53_01210, C1M53_17215.
(2) UDP-glucuronate => UDP-D-xylose. UDP-glucuronate <=> UDP-D-xylose + CO2 (R01384, EC 4.1.1.35). Catalysed by UDP-glucuronate decarboxylase: C1M53_17200.
(3) UDP-D-xylose <=> UDP-L-arabinose. UDP-L-arabinose <=> UDP-D-xylose (R01473, EC 5.1.3.5). Catalysed by UDP-arabinose 4-epimerase: galE (C1M53_17205).

UDP-MurNAc biosynthesis, anhMurNAc => UDP-MurNAc (module M00996, partly present):
(1) 1,6-Anhydro-N-acetyl-beta-muramate => N-Acetylmuramic acid 6-phosphate. ATP + 1,6-Anhydro-N-acetyl-beta-muramate + H2O <=> ADP + N-Acetylmuramic acid 6-phosphate (R12755, EC 2.7.1.170). Catalysed by anhydro-N-acetylmuramic acid kinase: C1M53_31270.
(2) N-Acetylmuramic acid 6-phosphate => N-Acetylmuramate. Reaction R11785. No gene is listed for this step.
(3) N-Acetylmuramate => N-Acetylmuramic acid alpha-1-phosphate. N-Acetylmuramate + ATP <=> N-Acetylmuramic acid alpha-1-phosphate + ADP (R11024, EC 2.7.1.221). Catalysed by N-acetylmuramate 1-kinase: C1M53_09995.
(4) N-Acetylmuramic acid alpha-1-phosphate => UDP-N-acetylmuramate. N-Acetylmuramic acid alpha-1-phosphate + UTP <=> UDP-N-acetylmuramate + Diphosphate (R11025, EC 2.7.7.99). Catalysed by N-acetyl-alpha-D-muramate 1-phosphate uridylyltransferase: C1M53_09990.

Further reactions:
D-Mannose 6-phosphate <=> D-Mannose 1-phosphate (R01818, EC 5.4.2.8). Catalysed by phosphomannomutase / phosphoglucomutase: C1M53_01000.
UDP-glucuronate <=> UDP-D-galacturonate (R01385, EC 5.1.3.6). Catalysed by UDP-glucuronate 4-epimerase: C1M53_01320.
UDP-glucose <=> UDP-alpha-D-galactose (R00291, EC 5.1.3.2). Catalysed by UDP-glucose 4-epimerase: galE (C1M53_23620).
D-Glucosamine 6-phosphate => D-Fructose 6-phosphate. D-Glucosamine 6-phosphate + H2O <=> D-Fructose 6-phosphate + Ammonia (R00765, EC 3.5.99.6). Catalysed by glucosamine-6-phosphate deaminase: C1M53_19245.
UDP-N-acetyl-alpha-D-glucosamine <=> UDP-N-acetyl-D-mannosamine (R00420, EC 5.1.3.14). Catalysed by UDP-N-acetylglucosamine 2-epimerase (non-hydrolysing): C1M53_04365.
N-Acetyl-D-glucosamine 6-phosphate => D-Glucosamine 6-phosphate. N-Acetyl-D-glucosamine 6-phosphate + H2O <=> D-Glucosamine 6-phosphate + Acetate (R02059, EC 3.5.1.25). Catalysed by N-acetylglucosamine-6-phosphate deacetylase: nagA (C1M53_10670).
N-Acetyl-D-glucosamine => N-Acetyl-alpha-D-glucosamine 1-phosphate. N-Acetyl-D-glucosamine + ATP <=> N-Acetyl-alpha-D-glucosamine 1-phosphate + ADP (R08968, EC 2.7.1.162, 2.7.1.-). Catalysed by N-acetylmuramate 1-kinase: C1M53_09995.
D-Glucosamine => D-Glucosamine 6-phosphate. ATP + D-Glucosamine <=> ADP + D-Glucosamine 6-phosphate (R01961, EC 2.7.1.8). Catalysed by glucosamine kinase: C1M53_10655.
Chitobiose => N-Acetyl-D-glucosamine. Chitobiose + H2O <=> 2 N-Acetyl-D-glucosamine (R00022, EC 3.2.1.52). Catalysed by beta-N-acetylhexosaminidase: C1M53_29390; hexosaminidase: C1M53_21850.
N-Acetylmuramic acid 6-phosphate <=> N-Acetyl-D-glucosamine 6-phosphate. (R)-Lactate + N-Acetyl-D-glucosamine 6-phosphate <=> N-Acetylmuramic acid 6-phosphate + H2O (R08555, EC 4.2.1.126). Catalysed by N-acetylmuramic acid 6-phosphate etherase: C1M53_10650.
alpha-D-Glucose 6-phosphate <=> beta-D-Fructose 6-phosphate (R02740, EC 5.3.1.9). Catalysed by glucose-6-phosphate isomerase: C1M53_09200.
alpha-D-Glucose 6-phosphate <=> D-Fructose 6-phosphate (R13199, EC 5.3.1.9). Catalysed by glucose-6-phosphate isomerase: C1M53_09200.
D-Glucose 1-phosphate <=> ADP-glucose. ATP + D-Glucose 1-phosphate <=> Diphosphate + ADP-glucose (R00948, EC 2.7.7.27). Catalysed by glucose-1-phosphate adenylyltransferase: glgC (C1M53_01070).
D-Mannose => D-Mannose 6-phosphate. Protein N(pi)-phospho-L-histidine + D-Mannose <=> Protein histidine + D-Mannose 6-phosphate (R02630, EC 2.7.1.191). Catalysed by mannose PTS system EIIA component: C1M53_10015.
D-Fructose => D-Fructose 6-phosphate. ATP + D-Fructose <=> ADP + D-Fructose 6-phosphate (R00760, EC 2.7.1.4). Catalysed by fructokinase: C1M53_01110.

Modules complete in this genome:
UDP-Glc biosynthesis, Glc => UDP-Glc (M00549)
UDP-GlcNAc biosynthesis, prokaryotes, Fru-6P => UDP-GlcNAc (M00909)
UDP-MurNAc biosynthesis, Fru-6P => UDP-MurNAc (M00995)
UDP-Xyl/L-Ara biosynthesis, UDP-Glc => UDP-Xyl => UDP-L-Ala (M00997)
UDP-GlcA/GalA biosynthesis, UDP-Glc => UDP-GlcA => UDP-GalA (M00999)
